Lactobacillus plantarum strain Nizo2264 (Tjmoutinho/Lactobacillus): Transport
Organism: Lactiplantibacillus plantarum
107 reactions and 118 genes.
The model file names no subsystems; reactions are grouped by the subsystem or pathway that their identifiers have in BiGG, VMH, KEGG or MetaCyc, so a group may be only a fragment of its pathway.

- 2 H+ [cytosol] + H2 [cytosol] + Ubiquinone-8 [cytosol] -> 2 H+ [extracellular] + Ubiquinol-8 [cytosol]. hydrogenase (ubiquinone-8: 2 protons) (EC 1.18.99.1), encoded by 1590_._238_._peg_._2297.
- H2O [cytosol] + ATP [cytosol] + L-methionine R-oxide [extracellular] -> ADP [cytosol] + Phosphate [cytosol] + H+ [cytosol] + L-methionine R-oxide [cytosol]. L-methionine R-oxide transport via ABC system, encoded by (1590_._238_._peg_._2646 or 1590_._238_._peg_._43 or 1590_._238_._peg_._760) and (1590_._238_._peg_._2648 or 1590_._238_._peg_._44 or 1590_._238_._peg_._761).
- H2O [cytosol] + ATP [cytosol] + Pb [cytosol] -> ADP [cytosol] + Phosphate [cytosol] + H+ [cytosol] + Pb [extracellular]. Lead (Pb+2) ABC transporter, encoded by 1590_._238_._peg_._1621 or 1590_._238_._peg_._1649 or 1590_._238_._peg_._1789.
- Glycine [extracellular] + H+ [extracellular] <-> Glycine [cytosol] + H+ [cytosol]. glycine transport in/out via proton symport (EC 2.A.3.1.-), encoded by 1590_._238_._peg_._100 or 1590_._238_._peg_._1641 or 1590_._238_._peg_._953.
- H2O [cytosol] + ATP [cytosol] + L-alanylglycine [extracellular] -> ADP [cytosol] + Phosphate [cytosol] + H+ [cytosol] + L-alanylglycine [cytosol]. oligopeptide-transporting ATPase (EC 3.6.3.23, 3.A.1.5.-), encoded by (1590_._238_._peg_._1967 or 1590_._238_._peg_._459) or (1590_._238_._peg_._1969 or 1590_._238_._peg_._461) or (1590_._238_._peg_._1968 or 1590_._238_._peg_._460) or (1590_._238_._peg_._1377 or 1590_._238_._peg_._1397 or 1590_._238_._peg_._1971 or 1590_._238_._peg_._2490 or 1590_._238_._peg_._2733 or 1590_._238_._peg_._2734 or 1590_._238_._peg_._2955 or 1590_._238_._peg_._463 or 1590_._238_._peg_._719).
- H2O [cytosol] + ATP [cytosol] + ala-L-Thr-L [extracellular] -> ADP [cytosol] + Phosphate [cytosol] + H+ [cytosol] + ala-L-Thr-L [cytosol]. Dipeptide transport via ABC system (ala-thr) (EC 3.A.1.5.-), encoded by (1590_._238_._peg_._1967 or 1590_._238_._peg_._459) or (1590_._238_._peg_._1969 or 1590_._238_._peg_._461) or (1590_._238_._peg_._1968 or 1590_._238_._peg_._460) or (1590_._238_._peg_._1377 or 1590_._238_._peg_._1397 or 1590_._238_._peg_._1971 or 1590_._238_._peg_._2490 or 1590_._238_._peg_._2733 or 1590_._238_._peg_._2734 or 1590_._238_._peg_._2955 or 1590_._238_._peg_._463 or 1590_._238_._peg_._719).
- H2O [cytosol] + ATP [cytosol] + ala-L-glu-L [extracellular] -> ADP [cytosol] + Phosphate [cytosol] + H+ [cytosol] + ala-L-glu-L [cytosol]. Dipeptide transport via ABC system (ala-glu) (EC 3.A.1.5.-), encoded by (1590_._238_._peg_._1967 or 1590_._238_._peg_._459) or (1590_._238_._peg_._1969 or 1590_._238_._peg_._461) or (1590_._238_._peg_._1968 or 1590_._238_._peg_._460) or (1590_._238_._peg_._1377 or 1590_._238_._peg_._1397 or 1590_._238_._peg_._1971 or 1590_._238_._peg_._2490 or 1590_._238_._peg_._2733 or 1590_._238_._peg_._2734 or 1590_._238_._peg_._2955 or 1590_._238_._peg_._463 or 1590_._238_._peg_._719).
- Phosphoenolpyruvate [cytosol] + Salicin [extracellular] <-> Pyruvate [cytosol] + Salicin-6P [cytosol]. salicin transport via PEP:Pyr PTS, encoded by (1590_._238_._peg_._1285 or 1590_._238_._peg_._1508 or 1590_._238_._peg_._1512 or 1590_._238_._peg_._2844 or 1590_._238_._peg_._2862) and (1590_._238_._peg_._1508 or 1590_._238_._peg_._1512 or 1590_._238_._peg_._2844 or 1590_._238_._peg_._2862) and (1590_._238_._peg_._1508 or 1590_._238_._peg_._1512 or 1590_._238_._peg_._2844 or 1590_._238_._peg_._2862) and 1590_._238_._peg_._453.
- Phosphoenolpyruvate [cytosol] + GLUM [extracellular] <-> Pyruvate [cytosol] + D-Glucosamine phosphate [cytosol]. D-glucosamine transport via PEP:Pyr PTS, encoded by 1590_._238_._peg_._453.
- Phosphoenolpyruvate [cytosol] + D-Fructose [extracellular] <-> Pyruvate [cytosol] + D-fructose-1-phosphate [cytosol]. D-fructose transport via PEP:Pyr PTS, encoded by 1590_._238_._peg_._327 and 1590_._238_._peg_._327 and 1590_._238_._peg_._327 and 1590_._238_._peg_._453.
- Phosphoenolpyruvate [cytosol] + D-Mannitol [extracellular] <-> Pyruvate [cytosol] + D-mannitol-1-phosphate [cytosol]. mannitol transport via PEP:Pyr PTS, encoded by 1590_._238_._peg_._2758 and 1590_._238_._peg_._2758 and 1590_._238_._peg_._2760 and 1590_._238_._peg_._453.
- Phosphoenolpyruvate [cytosol] + Maltose [extracellular] <-> Pyruvate [cytosol] + maltose-6-phosphate [cytosol]. maltose transport via PEP:Pyr PTS, encoded by 1590_._238_._peg_._453.
- Phosphoenolpyruvate [cytosol] + Sucrose [extracellular] <-> Pyruvate [cytosol] + 6-Phosphosucrose [cytosol]. sucrose transport via PEP:Pyr PTS, encoded by 1590_._238_._peg_._2720 and 1590_._238_._peg_._2720 and 1590_._238_._peg_._453.
- Phosphoenolpyruvate [cytosol] + Dulcose [extracellular] <-> Pyruvate [cytosol] + Galactitol 1-phosphate [cytosol]. Galactitol transport via PEP:Pyr PTS, encoded by 1590_._238_._peg_._1489 and 1590_._238_._peg_._1490 and 1590_._238_._peg_._453.
- Phosphoenolpyruvate [cytosol] + N-Acetyl-D-glucosamine [extracellular] <-> Pyruvate [cytosol] + N-Acetyl-D-glucosamine 6-phosphate [cytosol]. N-Acetyl-D-glucosamine transport via PEP:Pyr PTS, encoded by (1590_._238_._peg_._1722 or 1590_._238_._peg_._2044) and (1590_._238_._peg_._1722 or 1590_._238_._peg_._2044) and 1590_._238_._peg_._453.
- Phosphoenolpyruvate [cytosol] + Ursin [extracellular] <-> Pyruvate [cytosol] + Arbutin-6P [cytosol]. arbutin transport via PEP:Pyr PTS, encoded by (1590_._238_._peg_._1285 or 1590_._238_._peg_._1508 or 1590_._238_._peg_._1512 or 1590_._238_._peg_._2844 or 1590_._238_._peg_._2862) and (1590_._238_._peg_._1508 or 1590_._238_._peg_._1512 or 1590_._238_._peg_._2844 or 1590_._238_._peg_._2862) and (1590_._238_._peg_._1508 or 1590_._238_._peg_._1512 or 1590_._238_._peg_._2844 or 1590_._238_._peg_._2862) and 1590_._238_._peg_._453.
- Phosphoenolpyruvate [cytosol] + Sorbitol [extracellular] <-> Pyruvate [cytosol] + Sorbitol 6-phosphate [cytosol]. D-sorbitol transport via PEP:Pyr PTS, encoded by 1590_._238_._peg_._453.
- Phosphoenolpyruvate [cytosol] + D-Mannose [extracellular] <-> Pyruvate [cytosol] + D-mannose-6-phosphate [cytosol]. D-mannose transport via PEP:Pyr PTS, encoded by 1590_._238_._peg_._573 or ((1590_._238_._peg_._571 or 1590_._238_._peg_._576 or 1590_._238_._peg_._577) and (1590_._238_._peg_._571 or 1590_._238_._peg_._576 or 1590_._238_._peg_._577) and 1590_._238_._peg_._453 and 1590_._238_._peg_._572).
- D-Glucose [extracellular] + Phosphoenolpyruvate [cytosol] <-> Pyruvate [cytosol] + D-glucose-6-phosphate [cytosol]. D-glucose transport via PEP:Pyr PTS, encoded by 1590_._238_._peg_._453.
- Phosphoenolpyruvate [cytosol] + TRHL [extracellular] <-> Pyruvate [cytosol] + Trehalose 6-phosphate [cytosol]. trehalose transport via PEP:Pyr PTS, encoded by (1590_._238_._peg_._1933 or 1590_._238_._peg_._2779 or 1590_._238_._peg_._2780) and (1590_._238_._peg_._1933 or 1590_._238_._peg_._2779 or 1590_._238_._peg_._2780) and 1590_._238_._peg_._453.
- Phosphoenolpyruvate [cytosol] + CELB [extracellular] <-> Pyruvate [cytosol] + cellobiose 6-phoshate [cytosol]. cellobiose transport via PEP:Pyr PTS, encoded by ((1590_._238_._peg_._1284 or 1590_._238_._peg_._1517 or 1590_._238_._peg_._1760 or 1590_._238_._peg_._1855 or 1590_._238_._peg_._2270 or 1590_._238_._peg_._2562 or 1590_._238_._peg_._2798) and (1590_._238_._peg_._1286 or 1590_._238_._peg_._2236)) or (1590_._238_._peg_._1285 or 1590_._238_._peg_._1759 or 1590_._238_._peg_._2237).
- H2O [cytosol] + ATP [cytosol] + Cd2+ [cytosol] -> ADP [cytosol] + Phosphate [cytosol] + H+ [cytosol] + Cd2+ [extracellular]. Cadmium-translocating P-type ATPase (EC 3.6.3.3, 3.6.3.46, 3.A.3.-.-), encoded by 1590_._238_._peg_._1621 or 1590_._238_._peg_._1649 or 1590_._238_._peg_._1789.
- H2O [cytosol] + ATP [cytosol] + Glycerol-3-phosphate [extracellular] -> ADP [cytosol] + Phosphate [cytosol] + H+ [cytosol] + Glycerol-3-phosphate [cytosol]. ATP phosphohydrolase (glycerol-3-phosphate-importing) (EC 3.6.3.20, 7.6.2.j), encoded by 1590_._238_._peg_._1332 or 1590_._238_._peg_._1333.
- H2O [cytosol] -> H2O [extracellular]. H2Ot5, no gene assigned.
- L-Glutamate [extracellular] + Na+ [extracellular] <-> L-Glutamate [cytosol] + Na+ [cytosol]. Na+/glutamate symport, encoded by 1590_._238_._peg_._873.
- H2O [cytosol] + ATP [cytosol] + Cys-Gly [extracellular] -> ADP [cytosol] + Phosphate [cytosol] + H+ [cytosol] + Cys-Gly [cytosol]. oligopeptide-transporting ATPase (EC 3.6.3.23, 3.A.1.5.-), encoded by (1590_._238_._peg_._1967 or 1590_._238_._peg_._459) or (1590_._238_._peg_._1969 or 1590_._238_._peg_._461) or (1590_._238_._peg_._1968 or 1590_._238_._peg_._460) or (1590_._238_._peg_._1377 or 1590_._238_._peg_._1397 or 1590_._238_._peg_._1971 or 1590_._238_._peg_._2490 or 1590_._238_._peg_._2733 or 1590_._238_._peg_._2734 or 1590_._238_._peg_._2955 or 1590_._238_._peg_._463 or 1590_._238_._peg_._719).
- H+ [extracellular] + GLCN [extracellular] <-> H+ [cytosol] + GLCN [cytosol]. D-gluconate transport via proton symport, reversible, encoded by 1590_._238_._peg_._475 or 1590_._238_._peg_._476.
- NH3 [extracellular] <-> NH3 [cytosol]. Ammonia transport via diffusion, encoded by 1590_._238_._peg_._2637.
- H2O [cytosol] + ATP [cytosol] + Fe2+ [extracellular] -> ADP [cytosol] + Phosphate [cytosol] + H+ [cytosol] + Fe2+ [cytosol]. iron (II) transport via ABC system, encoded by 1590_._238_._peg_._1229.
- H2O [cytosol] + ATP [cytosol] + Gly-Met [extracellular] -> ADP [cytosol] + Phosphate [cytosol] + H+ [cytosol] + Gly-Met [cytosol]. oligopeptide-transporting ATPase (EC 3.6.3.23, 3.A.1.5.-), encoded by (1590_._238_._peg_._1967 or 1590_._238_._peg_._459) or (1590_._238_._peg_._1969 or 1590_._238_._peg_._461) or (1590_._238_._peg_._1968 or 1590_._238_._peg_._460) or (1590_._238_._peg_._1377 or 1590_._238_._peg_._1397 or 1590_._238_._peg_._1971 or 1590_._238_._peg_._2490 or 1590_._238_._peg_._2733 or 1590_._238_._peg_._2734 or 1590_._238_._peg_._2955 or 1590_._238_._peg_._463 or 1590_._238_._peg_._719).
- H2O [cytosol] + ATP [cytosol] + Phosphate [extracellular] <-> ADP [cytosol] + 2 Phosphate [cytosol] + H+ [cytosol]. phosphate-transporting ATPase (EC 3.6.3.27, 3.A.1.7.-, 7.3.2.1), encoded by (1590_._238_._peg_._2987 or 1590_._238_._peg_._2988) and (1590_._238_._peg_._2991 or 1590_._238_._peg_._3002) and 1590_._238_._peg_._2989 and 1590_._238_._peg_._2990.
- H2O [cytosol] + ATP [cytosol] + L-Methionine [extracellular] -> ADP [cytosol] + Phosphate [cytosol] + L-Methionine [cytosol] + H+ [cytosol]. nonpolar-amino-acid-transporting ATPase (EC 3.6.3.22), encoded by (1590_._238_._peg_._2646 or 1590_._238_._peg_._43 or 1590_._238_._peg_._760) and (1590_._238_._peg_._2648 or 1590_._238_._peg_._44 or 1590_._238_._peg_._761).
- 0.5 O2 [cytosol] + 2.5 H+ [cytosol] + Ubiquinol-8 [cytosol] -> H2O [cytosol] + 2.5 H+ [extracellular] + Ubiquinone-8 [cytosol]. cytochrome oxidase bo3 (ubiquinol-8: 2.5 protons), encoded by 1590_._238_._peg_._2296 and 1590_._238_._peg_._2297.
- H2O [cytosol] + ATP [cytosol] + Choline sulfate [extracellular] -> ADP [cytosol] + Phosphate [cytosol] + H+ [cytosol] + Choline sulfate [cytosol]. Choline ABC transport, encoded by 1590_._238_._peg_._1099.
- H2O [cytosol] + ATP [cytosol] + Zn2+ [extracellular] -> ADP [cytosol] + Phosphate [cytosol] + Zn2+ [cytosol] + H+ [cytosol]. zinc transport via ABC system (EC 3.A.1.15.-, 7.2.2.s), encoded by 1590_._238_._peg_._2537.
- H2O [cytosol] + ATP [cytosol] + Choline [extracellular] -> ADP [cytosol] + Phosphate [cytosol] + H+ [cytosol] + Choline [cytosol]. choline transport via ABC system, encoded by 1590_._238_._peg_._1099.
- H2O [cytosol] + ATP [cytosol] + ala-L-asp-L [extracellular] -> ADP [cytosol] + Phosphate [cytosol] + H+ [cytosol] + ala-L-asp-L [cytosol]. oligopeptide-transporting ATPase (EC 3.6.3.23, 3.A.1.5.-), encoded by (1590_._238_._peg_._1967 or 1590_._238_._peg_._459) or (1590_._238_._peg_._1969 or 1590_._238_._peg_._461) or (1590_._238_._peg_._1968 or 1590_._238_._peg_._460) or (1590_._238_._peg_._1377 or 1590_._238_._peg_._1397 or 1590_._238_._peg_._1971 or 1590_._238_._peg_._2490 or 1590_._238_._peg_._2733 or 1590_._238_._peg_._2734 or 1590_._238_._peg_._2955 or 1590_._238_._peg_._463 or 1590_._238_._peg_._719).
- H2O [cytosol] + ATP [cytosol] + Gly-Phe [extracellular] -> ADP [cytosol] + Phosphate [cytosol] + H+ [cytosol] + Gly-Phe [cytosol]. Gly-Phe ABC transporters (EC 3.A.1.5.-), encoded by (1590_._238_._peg_._1967 or 1590_._238_._peg_._459) or (1590_._238_._peg_._1969 or 1590_._238_._peg_._461) or (1590_._238_._peg_._1968 or 1590_._238_._peg_._460) or (1590_._238_._peg_._1377 or 1590_._238_._peg_._1397 or 1590_._238_._peg_._1971 or 1590_._238_._peg_._2490 or 1590_._238_._peg_._2733 or 1590_._238_._peg_._2734 or 1590_._238_._peg_._2955 or 1590_._238_._peg_._463 or 1590_._238_._peg_._719).
- H+ [extracellular] + D-Serine [extracellular] <-> H+ [cytosol] + D-Serine [cytosol]. D-serine transport via proton symport (EC 2.A.3.1.-), encoded by 1590_._238_._peg_._100 or 1590_._238_._peg_._1641 or 1590_._238_._peg_._953.
- L-Serine [extracellular] + H+ [extracellular] <-> L-Serine [cytosol] + H+ [cytosol]. SERt2 (EC 2.A.42.-.-), encoded by (1590_._238_._peg_._100 or 1590_._238_._peg_._1641 or 1590_._238_._peg_._953) or 1590_._238_._peg_._2522.
- H+ [extracellular] + Xylose [extracellular] <-> H+ [cytosol] + Xylose [cytosol]. D-xylose transport in via proton symport, encoded by 1590_._238_._peg_._2413 or 1590_._238_._peg_._2657.
- H2O [cytosol] + ATP [cytosol] + Ferrichrome [extracellular] -> ADP [cytosol] + Phosphate [cytosol] + H+ [cytosol] + Ferrichrome [cytosol]. ferrichrome transport via ABC system, encoded by 1590_._238_._peg_._1834.
- H2O [cytosol] + ATP [cytosol] + D-Methionine [extracellular] -> ADP [cytosol] + Phosphate [cytosol] + H+ [cytosol] + D-Methionine [cytosol]. D-methionine transport via ABC system (EC 7.4.2.j), encoded by (1590_._238_._peg_._2646 or 1590_._238_._peg_._43 or 1590_._238_._peg_._760) and (1590_._238_._peg_._2648 or 1590_._238_._peg_._44 or 1590_._238_._peg_._761).
- H2O [cytosol] + ATP [cytosol] + Butyro-betaine [extracellular] -> ADP [cytosol] + Phosphate [cytosol] + H+ [cytosol] + Butyro-betaine [cytosol]. Butyro-betaine ABC transport, encoded by (1590_._238_._peg_._190 or 1590_._238_._peg_._2622) and (1590_._238_._peg_._190 or 1590_._238_._peg_._2622) and 1590_._238_._peg_._2621.
- H2O [cytosol] + ATP [cytosol] + Gly-Cys [extracellular] -> ADP [cytosol] + Phosphate [cytosol] + H+ [cytosol] + Gly-Cys [cytosol]. Gly-Cys ABC transporters (EC 3.A.1.5.-), encoded by (1590_._238_._peg_._1967 or 1590_._238_._peg_._459) or (1590_._238_._peg_._1969 or 1590_._238_._peg_._461) or (1590_._238_._peg_._1968 or 1590_._238_._peg_._460) or (1590_._238_._peg_._1377 or 1590_._238_._peg_._1397 or 1590_._238_._peg_._1971 or 1590_._238_._peg_._2490 or 1590_._238_._peg_._2733 or 1590_._238_._peg_._2734 or 1590_._238_._peg_._2955 or 1590_._238_._peg_._463 or 1590_._238_._peg_._719).
- H+ [extracellular] + XAN [extracellular] <-> H+ [cytosol] + XAN [cytosol]. Xanthine ion-coupled transport (EC 2.A.40.-.-), encoded by 1590_._238_._peg_._2174.
- H2O [cytosol] + ATP [cytosol] + Gly-Gln [extracellular] -> ADP [cytosol] + Phosphate [cytosol] + H+ [cytosol] + Gly-Gln [cytosol]. oligopeptide-transporting ATPase (EC 3.6.3.23, 3.A.1.5.-), encoded by (1590_._238_._peg_._1967 or 1590_._238_._peg_._459) or (1590_._238_._peg_._1969 or 1590_._238_._peg_._461) or (1590_._238_._peg_._1968 or 1590_._238_._peg_._460) or (1590_._238_._peg_._1377 or 1590_._238_._peg_._1397 or 1590_._238_._peg_._1971 or 1590_._238_._peg_._2490 or 1590_._238_._peg_._2733 or 1590_._238_._peg_._2734 or 1590_._238_._peg_._2955 or 1590_._238_._peg_._463 or 1590_._238_._peg_._719).
- H+ [extracellular] + Allantoin [extracellular] <-> H+ [cytosol] + Allantoin [cytosol]. allantoin transport in via proton symport, encoded by 1590_._238_._peg_._1613.
- H+ [extracellular] + Riboflavin [extracellular] <-> H+ [cytosol] + Riboflavin [cytosol]. riboflavin transport in via proton symport, encoded by 1590_._238_._peg_._163.
- H+ [extracellular] + D-Alanine [extracellular] <-> H+ [cytosol] + D-Alanine [cytosol]. D-alanine transport via proton symport (EC 2.A.3.1.-), encoded by (1590_._238_._peg_._100 or 1590_._238_._peg_._1641 or 1590_._238_._peg_._953) or (1590_._238_._peg_._100 or 1590_._238_._peg_._1641 or 1590_._238_._peg_._953).
- H+ [extracellular] + Cytosine [extracellular] <-> H+ [cytosol] + Cytosine [cytosol]. cytosine transport in via proton symport, encoded by 1590_._238_._peg_._1613.
- L-Malate [extracellular] + Na+ [extracellular] <-> L-Malate [cytosol] + Na+ [cytosol]. Na+/malate symporter, encoded by 1590_._238_._peg_._2315 or 1590_._238_._peg_._682.
- H+ [extracellular] + L-Malate [extracellular] <-> H+ [cytosol] + L-Malate [cytosol]. Maltose permease MAL31 (EC 2.A.56.-.-), encoded by 1590_._238_._peg_._2315 or 1590_._238_._peg_._682.
- H+ [extracellular] + Thiamin [extracellular] <-> H+ [cytosol] + Thiamin [cytosol]. Thiamine transporter, encoded by 1590_._238_._peg_._1613.
- H+ [extracellular] + L-Lactate [extracellular] <-> H+ [cytosol] + L-Lactate [cytosol]. L-lactate reversible transport via proton symport, encoded by 1590_._238_._peg_._103.
- L-Lysine [extracellular] + H+ [extracellular] <-> L-Lysine [cytosol] + H+ [cytosol]. L-lysine reversible transport via proton symport, encoded by 1590_._238_._peg_._2389.
- H2O [cytosol] + ATP [cytosol] + BET [extracellular] -> ADP [cytosol] + Phosphate [cytosol] + H+ [cytosol] + BET [cytosol]. Glycine betaine transport via ABC system (EC 3.A.1.12.-), encoded by ((1590_._238_._peg_._190 or 1590_._238_._peg_._2622) and (1590_._238_._peg_._190 or 1590_._238_._peg_._2622) and 1590_._238_._peg_._2621) or 1590_._238_._peg_._2621.
- H2O [cytosol] + ATP [cytosol] + Gly-Tyr [extracellular] -> ADP [cytosol] + Phosphate [cytosol] + H+ [cytosol] + Gly-Tyr [cytosol]. Gly-Try ABC transporters (EC 3.A.1.5.-), encoded by (1590_._238_._peg_._1967 or 1590_._238_._peg_._459) or (1590_._238_._peg_._1969 or 1590_._238_._peg_._461) or (1590_._238_._peg_._1968 or 1590_._238_._peg_._460) or (1590_._238_._peg_._1377 or 1590_._238_._peg_._1397 or 1590_._238_._peg_._1971 or 1590_._238_._peg_._2490 or 1590_._238_._peg_._2733 or 1590_._238_._peg_._2734 or 1590_._238_._peg_._2955 or 1590_._238_._peg_._463 or 1590_._238_._peg_._719).
- H2O [cytosol] + ATP [cytosol] + fe3 [extracellular] -> ADP [cytosol] + Phosphate [cytosol] + H+ [cytosol] + fe3 [cytosol]. ATP phosphohydrolase (ferric-ion-transporting) (EC 3.6.3.30, 7.2.2.e), no gene assigned.
- H+ [cytosol] + Na+ [extracellular] <-> H+ [extracellular] + Na+ [cytosol]. Proton sodium antiport, encoded by (1590_._238_._peg_._1480 or 1590_._238_._peg_._2589 or 1590_._238_._peg_._866) or (1590_._238_._peg_._2101 or 1590_._238_._peg_._2148 or 1590_._238_._peg_._2847 or 1590_._238_._peg_._2927) or (1590_._238_._peg_._2101 or 1590_._238_._peg_._2148 or 1590_._238_._peg_._2847 or 1590_._238_._peg_._2927).
- 2 H+ [cytosol] + Nitrate [cytosol] + Menaquinol 8 [cytosol] <-> H2O [cytosol] + 2 H+ [extracellular] + Nitrite [cytosol] + Menaquinone 8 [cytosol]. Nitrate reductase (Menaquinol-8), encoded by 1590_._238_._peg_._1196 and 1590_._238_._peg_._1197 and 1590_._238_._peg_._1198 and 1590_._238_._peg_._1199.
- Mn2+ [extracellular] + H+ [extracellular] -> Mn2+ [cytosol] + H+ [cytosol]. manganese transport in via proton symport (EC 2.A.55.-.-), encoded by 1590_._238_._peg_._1355 or 1590_._238_._peg_._1744 or 1590_._238_._peg_._2790.
- Co2+ [cytosol] <-> Co2+ [extracellular]. cobalt transport in/out via permease (no H+), encoded by 1590_._238_._peg_._421.
- 2 H+ [cytosol] + Nitrate [cytosol] + Ubiquinol-8 [cytosol] -> H2O [cytosol] + 2 H+ [extracellular] + Nitrite [cytosol] + Ubiquinone-8 [cytosol]. Nitrate reductase (Ubiquinol-8) (EC 1.7.99.4), encoded by 1590_._238_._peg_._1196 and 1590_._238_._peg_._1197 and 1590_._238_._peg_._1198 and 1590_._238_._peg_._1199.
- H2O [cytosol] + ATP [cytosol] + ARSENOBETAINE [extracellular] -> ADP [cytosol] + Phosphate [cytosol] + H+ [cytosol] + ARSENOBETAINE [cytosol]. arsenobetaine transport in via ABC system, encoded by (1590_._238_._peg_._190 or 1590_._238_._peg_._2622) and (1590_._238_._peg_._190 or 1590_._238_._peg_._2622) and 1590_._238_._peg_._2621.
- H2O [cytosol] + ATP [cytosol] + L-Methionine S-oxide [extracellular] -> ADP [cytosol] + Phosphate [cytosol] + H+ [cytosol] + L-Methionine S-oxide [cytosol]. L-methionine S-oxide transport via ABC system, encoded by (1590_._238_._peg_._2646 or 1590_._238_._peg_._43 or 1590_._238_._peg_._760) and (1590_._238_._peg_._2648 or 1590_._238_._peg_._44 or 1590_._238_._peg_._761).
- 2-Oxoglutarate [extracellular] + H+ [extracellular] <-> 2-Oxoglutarate [cytosol] + H+ [cytosol]. Transport of a-ketoglutarate, extracellular (EC 2.A.1.6.-), encoded by 1590_._238_._peg_._2315 or 1590_._238_._peg_._682.
- H2O [cytosol] + ATP [cytosol] + Hg2+ [cytosol] -> ADP [cytosol] + Phosphate [cytosol] + H+ [cytosol] + Hg2+ [extracellular]. Mercury (Hg+2) ABC transporter, encoded by 1590_._238_._peg_._1621 or 1590_._238_._peg_._1649 or 1590_._238_._peg_._1789.
- H2O [cytosol] + ATP [cytosol] + Ala-Leu [extracellular] -> ADP [cytosol] + Phosphate [cytosol] + H+ [cytosol] + Ala-Leu [cytosol]. oligopeptide-transporting ATPase (EC 3.6.3.23, 3.A.1.5.-), encoded by (1590_._238_._peg_._1967 or 1590_._238_._peg_._459) or (1590_._238_._peg_._1969 or 1590_._238_._peg_._461) or (1590_._238_._peg_._1968 or 1590_._238_._peg_._460) or (1590_._238_._peg_._1377 or 1590_._238_._peg_._1397 or 1590_._238_._peg_._1971 or 1590_._238_._peg_._2490 or 1590_._238_._peg_._2733 or 1590_._238_._peg_._2734 or 1590_._238_._peg_._2955 or 1590_._238_._peg_._463 or 1590_._238_._peg_._719).
- H2O [cytosol] + ATP [cytosol] + gly-asp-L [extracellular] -> ADP [cytosol] + Phosphate [cytosol] + H+ [cytosol] + gly-asp-L [cytosol]. oligopeptide-transporting ATPase (EC 3.6.3.23), encoded by (1590_._238_._peg_._1967 or 1590_._238_._peg_._459) or (1590_._238_._peg_._1969 or 1590_._238_._peg_._461) or (1590_._238_._peg_._1968 or 1590_._238_._peg_._460) or (1590_._238_._peg_._1377 or 1590_._238_._peg_._1397 or 1590_._238_._peg_._1971 or 1590_._238_._peg_._2490 or 1590_._238_._peg_._2733 or 1590_._238_._peg_._2734 or 1590_._238_._peg_._2955 or 1590_._238_._peg_._463 or 1590_._238_._peg_._719).
- 0.5 O2 [cytosol] + 2 H+ [cytosol] + Menaquinol 8 [cytosol] -> H2O [cytosol] + 2 H+ [extracellular] + Menaquinone 8 [cytosol]. cytochrome oxidase bd (menaquinol-8: 2 protons), encoded by 1590_._238_._peg_._2297 or 1590_._238_._peg_._2296.
- H2O [cytosol] + ATP [cytosol] + D-Ribose [extracellular] -> ADP [cytosol] + Phosphate [cytosol] + H+ [cytosol] + D-Ribose [cytosol]. monosaccharide-transporting ATPase (EC 3.6.3.17), encoded by 1590_._238_._peg_._1418.
- H+ [extracellular] + HYXN [extracellular] <-> H+ [cytosol] + HYXN [cytosol]. Hypoxanthine ion-coupled transport, encoded by 1590_._238_._peg_._2176 or 1590_._238_._peg_._2897.
- H2O [cytosol] + ATP [cytosol] + crotonobetaine [extracellular] -> ADP [cytosol] + Phosphate [cytosol] + H+ [cytosol] + crotonobetaine [cytosol]. Crotono-betaine ABC transport, encoded by (1590_._238_._peg_._190 or 1590_._238_._peg_._2622) and (1590_._238_._peg_._190 or 1590_._238_._peg_._2622) and 1590_._238_._peg_._2621.
- H2O [cytosol] + ATP [cytosol] + gly-pro-L [extracellular] -> ADP [cytosol] + Phosphate [cytosol] + H+ [cytosol] + gly-pro-L [cytosol]. Dipeptide transport via ABC system (gly-pro-L) (EC 3.A.1.5.-), encoded by (1590_._238_._peg_._1967 or 1590_._238_._peg_._459) or (1590_._238_._peg_._1969 or 1590_._238_._peg_._461) or (1590_._238_._peg_._1968 or 1590_._238_._peg_._460) or (1590_._238_._peg_._1377 or 1590_._238_._peg_._1397 or 1590_._238_._peg_._1971 or 1590_._238_._peg_._2490 or 1590_._238_._peg_._2733 or 1590_._238_._peg_._2734 or 1590_._238_._peg_._2955 or 1590_._238_._peg_._463 or 1590_._238_._peg_._719).
- H2O [cytosol] + ATP [cytosol] + Gly-Leu [extracellular] -> ADP [cytosol] + Phosphate [cytosol] + H+ [cytosol] + Gly-Leu [cytosol]. Gly-Leu ABC transporters (EC 3.A.1.5.-), encoded by (1590_._238_._peg_._1967 or 1590_._238_._peg_._459) or (1590_._238_._peg_._1969 or 1590_._238_._peg_._461) or (1590_._238_._peg_._1968 or 1590_._238_._peg_._460) or (1590_._238_._peg_._1377 or 1590_._238_._peg_._1397 or 1590_._238_._peg_._1971 or 1590_._238_._peg_._2490 or 1590_._238_._peg_._2733 or 1590_._238_._peg_._2734 or 1590_._238_._peg_._2955 or 1590_._238_._peg_._463 or 1590_._238_._peg_._719).
- H2O [cytosol] + ATP [cytosol] + BIOT [extracellular] -> ADP [cytosol] + Phosphate [cytosol] + H+ [cytosol] + BIOT [cytosol]. Biotin ABC transporter, encoded by 1590_._238_._peg_._2652.
- H2O [cytosol] + ATP [cytosol] + Mn2+ [extracellular] -> ADP [cytosol] + Phosphate [cytosol] + Mn2+ [cytosol] + H+ [cytosol]. ABC-type manganese permease complex (EC 3.6.3.35, 3.A.1.15.-, 7.2.2.c), encoded by 1590_._238_._peg_._2318 and 1590_._238_._peg_._2319 and 1590_._238_._peg_._2320.
- O2 [extracellular] <-> O2 [cytosol]. O2 transport via diffusion, no gene assigned.
- H2O [cytosol] + ATP [cytosol] + gly-glu-L [extracellular] -> ADP [cytosol] + Phosphate [cytosol] + H+ [cytosol] + gly-glu-L [cytosol]. Dipeptide transport via ABC system (gly-glu), encoded by (1590_._238_._peg_._1967 or 1590_._238_._peg_._459) or (1590_._238_._peg_._1969 or 1590_._238_._peg_._461) or (1590_._238_._peg_._1968 or 1590_._238_._peg_._460) or (1590_._238_._peg_._1377 or 1590_._238_._peg_._1397 or 1590_._238_._peg_._1971 or 1590_._238_._peg_._2490 or 1590_._238_._peg_._2733 or 1590_._238_._peg_._2734 or 1590_._238_._peg_._2955 or 1590_._238_._peg_._463 or 1590_._238_._peg_._719).
- H2O [cytosol] + ATP [cytosol] + Ala-Gln [extracellular] -> ADP [cytosol] + Phosphate [cytosol] + H+ [cytosol] + Ala-Gln [cytosol]. oligopeptide-transporting ATPase (EC 3.6.3.23, 3.A.1.5.-), encoded by (1590_._238_._peg_._1967 or 1590_._238_._peg_._459) or (1590_._238_._peg_._1969 or 1590_._238_._peg_._461) or (1590_._238_._peg_._1968 or 1590_._238_._peg_._460) or (1590_._238_._peg_._1377 or 1590_._238_._peg_._1397 or 1590_._238_._peg_._1971 or 1590_._238_._peg_._2490 or 1590_._238_._peg_._2733 or 1590_._238_._peg_._2734 or 1590_._238_._peg_._2955 or 1590_._238_._peg_._463 or 1590_._238_._peg_._719).
- H+ [extracellular] + Uracil [extracellular] <-> H+ [cytosol] + Uracil [cytosol]. Uracil permease (EC 2.A.40.-.-), encoded by 1590_._238_._peg_._1613 or 1590_._238_._peg_._743.
- H2O [cytosol] + ATP [cytosol] + L-Glutamine [extracellular] -> ADP [cytosol] + Phosphate [cytosol] + L-Glutamine [cytosol] + H+ [cytosol]. ATP phosphohydrolase (polar-amino-acid-importing) (EC 3.6.3.21, 7.4.2.1), encoded by 1590_._238_._peg_._2868.
- H2O [cytosol] + ATP [cytosol] + met-L-ala-L [extracellular] -> ADP [cytosol] + Phosphate [cytosol] + H+ [cytosol] + met-L-ala-L [cytosol]. Dipeptide transport via ABC system (met-ala) (EC 3.A.1.5.-), encoded by (1590_._238_._peg_._1967 or 1590_._238_._peg_._459) or (1590_._238_._peg_._1969 or 1590_._238_._peg_._461) or (1590_._238_._peg_._1968 or 1590_._238_._peg_._460) or (1590_._238_._peg_._1377 or 1590_._238_._peg_._1397 or 1590_._238_._peg_._1971 or 1590_._238_._peg_._2490 or 1590_._238_._peg_._2733 or 1590_._238_._peg_._2734 or 1590_._238_._peg_._2955 or 1590_._238_._peg_._463 or 1590_._238_._peg_._719).
- H2O [cytosol] + ATP [cytosol] + gly-asn-L [extracellular] -> ADP [cytosol] + Phosphate [cytosol] + H+ [cytosol] + gly-asn-L [cytosol]. Dipeptide transport via ABC system (gly-asn) (EC 3.A.1.5.-), encoded by (1590_._238_._peg_._1967 or 1590_._238_._peg_._459) or (1590_._238_._peg_._1969 or 1590_._238_._peg_._461) or (1590_._238_._peg_._1968 or 1590_._238_._peg_._460) or (1590_._238_._peg_._1377 or 1590_._238_._peg_._1397 or 1590_._238_._peg_._1971 or 1590_._238_._peg_._2490 or 1590_._238_._peg_._2733 or 1590_._238_._peg_._2734 or 1590_._238_._peg_._2955 or 1590_._238_._peg_._463 or 1590_._238_._peg_._719).
- K+ [extracellular] <-> K+ [cytosol]. Potassium uptake (EC 1.A.1.-.-), encoded by 1590_._238_._peg_._972.
- H2O [cytosol] + ATP [cytosol] + Ala-His [extracellular] -> ADP [cytosol] + Phosphate [cytosol] + H+ [cytosol] + Ala-His [cytosol]. oligopeptide-transporting ATPase (EC 3.6.3.23, 3.A.1.5.-), encoded by (1590_._238_._peg_._1967 or 1590_._238_._peg_._459) or (1590_._238_._peg_._1969 or 1590_._238_._peg_._461) or (1590_._238_._peg_._1968 or 1590_._238_._peg_._460) or (1590_._238_._peg_._1377 or 1590_._238_._peg_._1397 or 1590_._238_._peg_._1971 or 1590_._238_._peg_._2490 or 1590_._238_._peg_._2733 or 1590_._238_._peg_._2734 or 1590_._238_._peg_._2955 or 1590_._238_._peg_._463 or 1590_._238_._peg_._719).
- H2O [cytosol] + ATP [cytosol] + Thiamin [extracellular] -> ADP [cytosol] + Phosphate [cytosol] + H+ [cytosol] + Thiamin [cytosol]. thiamine transport via ABC system (EC 7.6.2.p), encoded by 1590_._238_._peg_._2748 and 1590_._238_._peg_._2749.
- CO2 [extracellular] <-> CO2 [cytosol]. CO2 transporter via diffusion, no gene assigned.
- H+ [extracellular] + Folate [extracellular] -> H+ [cytosol] + Folate [cytosol]. folate transport via proton simport, no gene assigned.
- Lanosterol [extracellular] -> Lanosterol [cytosol]. ATP-dependent permease AUS1, no gene assigned.
- H2O [cytosol] + ATP [cytosol] + Spermidine [extracellular] -> ADP [cytosol] + Phosphate [cytosol] + H+ [cytosol] + Spermidine [cytosol]. spermidine transport via ABC system (EC 3.6.3.31), no gene assigned.
- H+ [extracellular] + L-Isoleucine [extracellular] -> H+ [cytosol] + L-Isoleucine [cytosol]. Branched chain amino acid:H+ symporter (Isoleucine), no gene assigned.
- Sulfate [extracellular] + H+ [extracellular] -> Sulfate [cytosol] + H+ [cytosol]. sulfate transport in via proton symport (EC 2.A.53.-.-), no gene assigned.
- PAN [extracellular] + Na+ [extracellular] -> PAN [cytosol] + Na+ [cytosol]. Pantothenate sodium symporter, no gene assigned.
- Ca2+ [extracellular] + H+ [cytosol] -> Ca2+ [cytosol] + H+ [extracellular]. calcium transport in/out via proton antiporter (EC 2.A.19.-.-), no gene assigned.
- Menaquinone 7 [extracellular] -> Menaquinone 7 [cytosol]. Menaquinone transport, no gene assigned.
- H2O [cytosol] + ATP [cytosol] + Heme [extracellular] -> ADP [cytosol] + Phosphate [cytosol] + Heme [cytosol] + H+ [cytosol]. Heme transport via ABC system, no gene assigned.
- NAD [cytosol] + 2.8 H+ [extracellular] + 2-Demethylmenaquinol 8 [cytosol] -> NADH [cytosol] + 3.8 H+ [cytosol] + 2-Demethylmenaquinone 8 [cytosol]. NADH dehydrogenase (demethylmenaquinone-8 & 2.8 protons) (EC 1.6.5.3), no gene assigned.
- Nicotinamide ribonucleotide [extracellular] -> Nicotinamide ribonucleotide [cytosol]. NMN permease, no gene assigned.
- H+ [extracellular] + ocdca [extracellular] -> H+ [cytosol] + ocdca [cytosol]. Octadecanoate transport via proton symport, no gene assigned.
- H+ [extracellular] + L-Valine [extracellular] -> H+ [cytosol] + L-Valine [cytosol]. L-valine transport in via proton symport, no gene assigned.
- Cl- [extracellular] -> Cl- [cytosol]. chlorideion transport out via diffusion, no gene assigned.
- H2O [cytosol] + ATP [cytosol] + Cu2+ [extracellular] -> ADP [cytosol] + Phosphate [cytosol] + Cu2+ [cytosol] + H+ [cytosol]. Copper transport via ABC system, encoded by 1590_._238_._peg_._1621 or 1590_._238_._peg_._1649 or 1590_._238_._peg_._1789.
- H2O [cytosol] + ATP [cytosol] + Cu2+ [cytosol] -> ADP [cytosol] + Phosphate [cytosol] + Cu2+ [extracellular] + H+ [cytosol]. Copper-transporting ATPase (EC 3.6.3.-, 3.6.3.4, 3.A.3.-.-), encoded by 1590_._238_._peg_._1621 or 1590_._238_._peg_._1649 or 1590_._238_._peg_._1789.
- H2O [cytosol] + ATP [cytosol] + Mg [extracellular] -> ADP [cytosol] + Phosphate [cytosol] + H+ [cytosol] + Mg [cytosol]. Mg2+-importing ATPase (EC 3.6.3.2, 7.2.2.m), no gene assigned.
- Mg [cytosol] <-> Mg [extracellular]. magnesium transport in/out via permease (no H+) (EC 1.A.35.-.-), encoded by 1590_._238_._peg_._421.